Lahtvee2016 - Automatically generated model for S. cerevisiae - osmo200_2 (BioModels MODEL1511100010): Phospholipid biosynthesis
Organism: Saccharomyces cerevisiae
18 reactions.

1. Choline kinase (CKI1_OLD), EC 2.7.1.32
   ATP + choline => ADP + choline phosphate  (cytosol)

2. Choline-phosphate cytidylyltransferase (PCT1_OLD), EC 2.7.7.15
   choline phosphate + CTP => CDP-choline + diphosphate  (cytosol)

3. Cholinephosphotransferase 1 (CPT1_OLD), EC 2.7.8.2
   CDP-choline + diglycerides => CMP + phosphatidylcholines  (cytosol)

4. Inositol-3-phosphate synthase (r0531), EC 5.5.1.4
   alpha-D-glucose 6-phosphate => 1D-myo-inositol 3-phosphate  (cytosol)

5. Inositol monophosphatase 1 (r0532), EC 3.1.3.25
   1D-myo-inositol 3-phosphate + H2O => myo-inositol + phosphate  (cytosol)

6. CDP-diacylglycerol--inositol 3-phosphatidyltransferase (PIS1_OLD), EC 2.7.8.11
   myo-inositol + CDP-diacylglycerol => CMP + 1-phosphatidyl-1D-myo-inositols  (cytosol)

7. Phosphatidylinositol 4-kinase STT4 (STT4_OLD), EC 2.7.1.67
   ATP + 1-phosphatidyl-1D-myo-inositols => ADP + 1-phosphatidyl-1D-myo-inositol 4-phosphates  (cytosol)

8. Inositol-1,4,5-trisphosphate 5-phosphatase 3 (INP53_2_OLD), EC 3.1.3.36
   H2O + 1-phosphatidyl-1D-myo-inositol 4-phosphates => phosphate + 1-phosphatidyl-1D-myo-inositols  (cytosol)

9. Probable phosphatidylinositol-4-phosphate 5-kinase MSS4 (MSS4_OLD), EC 2.7.1.68
   ATP + 1-phosphatidyl-1D-myo-inositol 4-phosphates => ADP + 1-phosphatidyl-1D-myo-inositol 4,5-bisphosphates  (cytosol)

10. Probable 1-acyl-sn-glycerol-3-phosphate acyltransferase (SLC1_OLD), EC 2.3.1.51
   acyl-sn-glycerol 3-phosphates + acyl CoAs => CoA + phosphatidate  (cytosol)

11. Phosphatidate cytidylyltransferase (CDS1_2_OLD), EC 2.7.7.41
   CTP + phosphatidate <=> diphosphate + CDP-diacylglycerol  (cytosol)

12. CDP-diacylglycerol--serine O-phosphatidyltransferase (CHO1_1_OLD), EC 2.7.8.8
   L-serine + CDP-diacylglycerol <=> CMP + phosphatidylserine  (cytosol)

13. Phosphatidylserine decarboxylase proenzyme 2 (r0295), EC 4.1.1.65
   phosphatidylserine => CO2 + phosphatidylethanolamines  (cytosol)

14. Phosphatidylethanolamine N-methyltransferase (CHO2_OLD), EC 2.1.1.17
   S-adenosyl-L-methionine + phosphatidylethanolamines => S-adenosyl-L-homocysteine + phosphatidyl-N-methylethanolamine  (cytosol)

15. Methylene-fatty-acyl-phospholipid synthase (OPI3_1_OLD), EC 2.1.1.16
   S-adenosyl-L-methionine + phosphatidyl-N-methylethanolamine => S-adenosyl-L-homocysteine + phosphatidyl-N-dimethylethanolamine  (cytosol)

16. Methylene-fatty-acyl-phospholipid synthase (r0298), EC 2.1.1.16
   S-adenosyl-L-methionine + phosphatidyl-N-dimethylethanolamine => S-adenosyl-L-homocysteine + phosphatidylcholines  (cytosol)

17. Choline/ethanolaminephosphotransferase 1 (EPT1_OLD), EC 2.7.8.1
   CDP-ethanolamine + diglycerides <=> CMP + phosphatidylethanolamines  (cytosol)

18. Diacylglycerol pyrophosphate phosphatase 1 (r0243), EC 3.1.3.-
   H2O + phosphatidate => phosphate + diglycerides  (cytosol)